One subsystem of SRR9205796.asm1 (Gibbons-Lab/2021_microbiome_course_data), a genome-scale metabolic model of an organism or community that the file does not name: 125 reactions and 62 genes.
The model file names no subsystems; reactions are grouped by the subsystem or pathway that their identifiers have in BiGG, VMH, KEGG or MetaCyc, so a group may be only a fragment of its pathway.

reaction | equation | compartment | EC | gene rule | PMID
2',3'-cyclic-nucleotide phosphodiesterase (UMP) (periplasm) | 2',3'-Cyclic UMP + H2O => 3 UMP + H+ | periplasm | 3.1.4.16 | k141_86_13 | -
3'-nucleotidase (UMP) (periplasm) | 3 UMP + H2O => Phosphate + Uridine | periplasm | 3.1.3.6 | k141_86_13 | -
2',3'-cyclic-nucleotide phosphodiesterase (CMP) (periplasm) | 2',3'-Cyclic CMP + H2O => 3 CMP + H+ | periplasm | 3.1.4.16 | k141_86_13 | -
3'-nucleotidase (CMP) (periplasm) | 3 CMP + H2O => Cytidine + Phosphate | periplasm | 3.1.3.6 | k141_86_13 | -
2',3'-cyclic-nucleotide phosphodiesterase (AMP) (periplasm) | 2',3'-Cyclic AMP + H2O => 3 AMP + H+ | periplasm | 3.1.4.16 | k141_86_13 | -
3'-nucleotidase (AMP) (periplasm) | 3 AMP + H2O => Adenosine + Phosphate | periplasm | 3.1.3.6 | k141_86_13 | -
2',3'-cyclic-nucleotide phosphodiesterase (GMP) (periplasm) | 2',3'-Cyclic GMP + H2O => Guanosine 3 phosphate + H+ | periplasm | 3.1.4.16 | k141_86_13 | -
3'-nucleotidase (GMP) (periplasm) | Guanosine 3 phosphate + H2O => Guanosine + Phosphate | periplasm | 3.1.3.6 | k141_86_13 | -
Adenylate kinase | AMP + ATP <=> 2 ADP | cytosol | 2.7.4.3 | k141_127_111 | -
Adentylate kinase (GTP) | AMP + GTP <=> ADP + GDP | cytosol | 2.7.4.10, 2.7.4.4 | k141_127_111 | -
Adenylate cyclase | ATP => CAMP + Diphosphate | cytosol | 4.6.1.1 | - | -
3',5'-cyclic-nucleotide phosphodiesterase | CAMP + H2O => AMP + H+ | cytosol | 3.1.4.17, 3.1.4.53 | k141_113_131 | -
AMP nucleosidase | AMP + H2O => Adenine + Alpha-D-Ribose 5-phosphate | cytosol | 3.2.2.4 | k141_47_129 | -
Adenine phosphoribosyltransferase | Adenine + 5-Phospho-alpha-D-ribose 1-diphosphate => AMP + Diphosphate | cytosol | 2.4.2.7, 2.4.2.8 | k141_111_25 or k141_127_110 or k141_68_29 or k141_98_158 | -
Purine-nucleoside phosphorylase (Adenosine) | Adenosine + Phosphate <=> Adenine + Alpha-D-Ribose 1-phosphate | cytosol | 2.4.2.1 | k141_1_24 or k141_45_10 | -
Purine-nucleoside phosphorylase (Deoxyadenosine) | Deoxyadenosine + Phosphate <=> 2-Deoxy-D-ribose 1-phosphate + Adenine | cytosol | 2.4.2.1 | k141_1_24 or k141_45_10 | -
Deoxyuridine phosphorylase | Deoxyuridine + Phosphate <=> 2-Deoxy-D-ribose 1-phosphate + Uracil | cytosol | 2.4.2.1, 2.4.2.2, 2.4.2.3, 2.4.2.4 | k141_1_24 or k141_45_10 | -
Purine-nucleoside phosphorylase (Deoxyguanosine) | Deoxyguanosine + Phosphate <=> 2-Deoxy-D-ribose 1-phosphate + Guanine | cytosol | 2.4.2.1, 2.4.2.4 | k141_1_24 or k141_45_10 | -
Purine-nucleoside phosphorylase (Deoxyinosine) | Deoxyinosine + Phosphate <=> 2-Deoxy-D-ribose 1-phosphate + Hypoxanthine | cytosol | 2.4.2.1, 2.4.2.4 | k141_1_24 or k141_45_10 | -
Thymidine phosphorylase | Phosphate + Thymidine <=> 2-Deoxy-D-ribose 1-phosphate + Thymine | cytosol | 2.4.2.2, 2.4.2.4 | k141_45_10 | -
Hypoxanthine phosphoribosyltransferase (Hypoxanthine) | Hypoxanthine + 5-Phospho-alpha-D-ribose 1-diphosphate => IMP + Diphosphate | cytosol | 2.4.2.8 | k141_127_110 | -
5'-nucleotidase (IMP) | H2O + IMP => Inosine + Phosphate | cytosol | 3.1.3.5, 3.1.3.99 | k141_72_111 | -
Purine-nucleoside phosphorylase (Inosine) | Inosine + Phosphate <=> Hypoxanthine + Alpha-D-Ribose 1-phosphate | cytosol | 2.4.2.1, 2.4.2.15 | k141_1_24 or k141_45_10 | -
Purine-nucleoside phosphorylase (Guanosine) | Guanosine + Phosphate <=> Guanine + Alpha-D-Ribose 1-phosphate | cytosol | 2.4.2.1, 2.4.2.15 | k141_1_24 or k141_45_10 | -
Guanine deaminase | Guanine + H2O + H+ => Ammonium + Xanthine | cytosol | 3.5.4.3 | k141_18_38 | -
Purine-nucleoside phosphorylase (Xanthosine) | Phosphate + Xanthosine <=> Alpha-D-Ribose 1-phosphate + Xanthine | cytosol | 2.4.2.-, 2.4.2.1 | k141_45_10 | -
Xanthine phosphoribosyltransferase | 5-Phospho-alpha-D-ribose 1-diphosphate + Xanthine => Diphosphate + Xanthosine 5'-phosphate | cytosol | 2.4.2.22, 2.4.2.8 | k141_127_110 or k141_68_29 | -
5'-nucleotidase (XMP) | H2O + Xanthosine 5'-phosphate => Phosphate + Xanthosine | cytosol | 3.1.3.5 | k141_67_38 or k141_72_111 or k141_86_13 | -
Guanine phosphoribosyltransferase | Guanine + 5-Phospho-alpha-D-ribose 1-diphosphate => GMP + Diphosphate | cytosol | 2.4.2.22, 2.4.2.7, 2.4.2.8 | k141_111_25 or k141_127_110 or k141_98_158 | -
Guanylate kinase (GMP:ATP) | ATP + GMP <=> ADP + GDP | cytosol | 2.7.4.8 | k141_124_126 | -
5'-nucleotidase (GMP) | GMP + H2O => Guanosine + Phosphate | cytosol | 3.1.3.5 | k141_67_38 or k141_72_111 or k141_86_13 | -
Dihydrouracil dehydrogenase (NAD) | 5,6-dihydrouracil + NAD+ <=> H+ + NADH + Uracil | cytosol | 1.3.1.1 | k141_127_35 | -
Uracil phosphoribosyltransferase | 5-Phospho-alpha-D-ribose 1-diphosphate + Uracil => Diphosphate + UMP | cytosol | 2.4.2.9 | k141_122_32 | -
5'-nucleotidase (UMP) | H2O + UMP => Phosphate + Uridine | cytosol | 3.1.3.5 | k141_67_38 or k141_72_111 | -
Uridine kinase  ATPUridine | ATP + Uridine => ADP + H+ + UMP | cytosol | 2.7.1.213, 2.7.1.48 | k141_21_12 or k141_57_80 | -
UMP kinase | ATP + UMP <=> ADP + UDP | cytosol | 2.7.4.14, 2.7.4.22, 2.7.4.4 | k141_124_227 or k141_127_33 or k141_36_117 or (k141_124_227 and k141_36_117) | -
Uridine kinase (GTP:Uridine) | GTP + Uridine => GDP + H+ + UMP | cytosol | 2.7.1.48 | k141_21_12 or k141_57_80 | -
Ap4A synthetase | 2 ATP + H+ => P1,P4-Bis(5'-adenosyl) tetraphosphate + Diphosphate | cytosol | 2.7.7 | k141_124_287 or k141_39_47 | -
Ap4A hydrolase | P1,P4-Bis(5'-adenosyl) tetraphosphate + H2O => 2 ADP + 2 H+ | cytosol | 3.6.1.41 | - | -
ATP amine hydrolysis (spontaneous) | ATP + H2O + H+ => ITP + Ammonium | cytosol | 3.5.4.17, 3.5.4.18 | none (spontaneous) | -
Adentylate kinase (ITP) | AMP + ITP <=> ADP + IDP | cytosol | - | k141_127_111 | -
Nucleoside-triphosphatase (ITP) | H2O + ITP => H+ + IDP + Phosphate | cytosol | 3.6.1.5 | k141_36_109 | -
Nucleoside triphosphate pyrophosphorylase (itp) | H2O + ITP => H+ + IMP + Diphosphate | cytosol | 3.6.1.-, 3.6.1.8, 3.6.1.9 | k141_127_74 or k141_94_40 | -
Cytosine deaminase | Cytosine + H2O + H+ => Ammonium + Uracil | cytosol | 3.5.4.1 | k141_36_125 | -
Cytidylate kinase (CMP) | ATP + CMP <=> ADP + CDP | cytosol | 2.7.4.14, 2.7.4.25 | k141_124_227 or k141_127_33 | -
Nucleoside-diphosphate kinase (ATP:CDP) | ATP + CDP <=> ADP + CTP | cytosol | 2.7.4.6 | k141_127_111 or k141_38_91 | -
Nucleoside-triphosphatase (CTP) | CTP + H2O => CDP + H+ + Phosphate | cytosol | 3.6.1.15, 3.6.1.5 | k141_36_109 | -
Pyruvate kinase(4) | CDP + H+ + Phosphoenolpyruvate => CTP + Pyruvate | cytosol | 2.7.1.40 | k141_122_83 | -
Nucleoside triphosphate pyrophosphorylase (ctp) | CTP + H2O => CMP + H+ + Diphosphate | cytosol | 3.6.1.65, 3.6.1.8, 3.6.1.9 | k141_127_74 or k141_38_138 | -
Ribonucleoside triphosphate reductase  CTP | CTP + Reduced thioredoxin => DCTP + H2O + Oxidized thioredoxin | cytosol | 1.17.4.2 | k141_124_39 or k141_36_130 | -
DCTP deaminase | DCTP + H2O + H+ => DUTP + Ammonium | cytosol | 3.5.4.13 | k141_113_77 | -
DUTP diphosphatase | DUTP + H2O => DUMP + H+ + Diphosphate | cytosol | 3.6.1.-, 3.6.1.23, 3.6.1.9 | k141_127_74 or k141_47_343 or k141_55_10 | -
5'-nucleotidase (dUMP) | DUMP + H2O => Deoxyuridine + Phosphate | cytosol | 3.1.3.5, 3.1.3.89 | k141_67_38 | -
Deoxyuridine kinase (ATP:Deoxyuridine) | ATP + Deoxyuridine => ADP + DUMP + H+ | cytosol | 2.7.1.145, 2.7.1.21 | k141_36_86 | -
Thymidylate synthase | DUMP + 5,10-Methylenetetrahydrofolate => 7,8-Dihydrofolate + DTMP | cytosol | 2.1.1.45 | k141_124_214 | -
DTMP kinase | ATP + DTMP <=> ADP + DTDP | cytosol | 2.7.4.12, 2.7.4.13, 2.7.4.9 | - | -
Nucleoside-diphosphate kinase (ATP:dTDP) | ATP + DTDP <=> ADP + DTTP | cytosol | 2.7.4.6 | k141_127_111 or k141_38_91 | -
Nucleoside triphosphate pyrophosphorylase (dttp) | DTTP + H2O => DTMP + H+ + Diphosphate | cytosol | 3.6.1.19, 3.6.1.9 | k141_127_74 or k141_85_16 | -
5'-nucleotidase (dTMP) | DTMP + H2O => Phosphate + Thymidine | cytosol | 3.1.3.35, 3.1.3.5, 3.1.3.89 | k141_67_38 or k141_72_111 | -
Thymidine kinase (ATP:thymidine) | ATP + Thymidine => ADP + DTMP + H+ | cytosol | 2.7.1.145, 2.7.1.21 | k141_36_86 | -
Uridylate kinase (dUMP) | ATP + DUMP <=> ADP + DUDP | cytosol | 2.7.4.13, 2.7.4.4, 2.7.4.9 | k141_124_227 or k141_36_117 | -
Nucleoside-diphosphate kinase (ATP:dUDP) | ATP + DUDP <=> ADP + DUTP | cytosol | 2.7.4.6 | k141_127_111 or k141_38_91 | -
Nucleoside-diphosphate kinase (ATP:dCDP) | ATP + DCDP <=> ADP + DCTP | cytosol | 2.7.4.6 | k141_127_111 or k141_38_91 | -
Nucleoside triphosphate pyrophosphorylase (dctp) | DCTP + H2O => DCMP + H+ + Diphosphate | cytosol | 3.6.1.12, 3.6.1.65, 3.6.1.9 | k141_127_74 or k141_38_138 | -
Cytidylate kinase (dCMP) | ATP + DCMP <=> ADP + DCDP | cytosol | 2.7.4.13, 2.7.4.14, 2.7.4.25 | k141_124_227 | -
5'-nucleotidase (dCMP) | DCMP + H2O => Deoxycytidine + Phosphate | cytosol | 3.1.3.5, 3.1.3.89 | k141_67_38 or k141_72_111 | -
Deoxycytidine deaminase | Deoxycytidine + H2O + H+ => Deoxyuridine + Ammonium | cytosol | 3.5.4.5 | k141_113_77 | -
Ribonucleoside-triphosphate reductase (CTP) (flavodoxin) | CTP + Flavodoxin (reduced) - obsolete => DCTP + Flavodoxin (oxidized) - obsolete + H2O | cytosol | - | (k141_124_39 and k141_16_31) or (k141_124_39 and k141_18_31) or (k141_124_39 and k141_124_40 and k141_16_31) or (k141_124_39 and k141_124_40 and k141_18_31) | -
Ribonucleoside-diphosphate reductase (CDP) | CDP + Reduced thioredoxin => DCDP + H2O + Oxidized thioredoxin | cytosol | 1.17.4.1 | k141_105_8 or k141_36_130 or k141_4_7 or k141_57_45 | -
Diguanylate cyclase | 2 GTP => Cyclic diguanosine monophosphate + 2 Diphosphate | cytosol | - | k141_16_38 or k141_29_2 or k141_53_6 or k141_79_23 or k141_99_125 | -
GTP diphosphohydrolase | GTP + 2 H2O => GMP + 2 H+ + 2 Phosphate | cytosol | 3.6.1.5 | k141_72_116 | -
GTP amine hydrolysis (spontaneous) | GTP + H2O + H+ => Ammonium + XTP | cytosol | - | none (spontaneous) | -
Nucleoside triphosphate pyrophosphorylase (xtp) | H2O + XTP => H+ + Diphosphate + Xanthosine 5'-phosphate | cytosol | 3.6.1.-, 3.6.1.66 | k141_127_74 or k141_94_40 | -
Guanylate cyclase | GTP => 3',5'-Cyclic GMP + Diphosphate | cytosol | 4.6.1.1, 4.6.1.2 | k141_122_9 or k141_16_38 | -
3',5'-cyclic-nucleotide phosphodiesterase | 3',5'-Cyclic GMP + H2O => GMP + H+ | cytosol | 3.1.4.17, 3.1.4.35 | k141_113_131 | -
Linear diguanylate phosphodiesterase | 5-Phosphoguanylyl(3->5)guanosine + H2O => 2 GMP + H+ | cytosol | - | - | -
Nucleoside-diphosphate kinase (ATP:GDP) | ATP + GDP <=> ADP + GTP | cytosol | 2.7.4.6 | k141_127_111 or k141_38_91 | -
Nucleoside-diphosphate kinase (ATP:UDP) | ATP + UDP <=> ADP + UTP | cytosol | 2.7.4.6 | k141_127_111 or k141_38_91 | -
Nucleoside triphosphate pyrophosphorylase (utp) | H2O + UTP => H+ + Diphosphate + UMP | cytosol | 3.6.1.8, 3.6.1.9 | k141_127_74 or k141_85_16 | -
Ribonucleoside triphosphate reductase  UTP | Reduced thioredoxin + UTP => DUTP + H2O + Oxidized thioredoxin | cytosol | 1.17.4.2 | k141_124_39 or k141_36_130 | -
Ribonucleoside-triphosphate reductase (UTP) (flavodoxin) | Flavodoxin (reduced) - obsolete + UTP => DUTP + Flavodoxin (oxidized) - obsolete + H2O | cytosol | - | (k141_124_39 and k141_16_31) or (k141_124_39 and k141_18_31) or (k141_124_39 and k141_124_40 and k141_16_31) or (k141_124_39 and k141_124_40 and k141_18_31) | -
Nicotinate-nucleotide adenylyltransferase | ATP + H+ + Nicotinate D-ribonucleotide <=> Deamino-NAD+ + Diphosphate | cytosol | 2.7.7.1, 2.7.7.18 | k141_124_128 | -
5'-nucleotidase (XMP) | H2O + Xanthosine 5'-phosphate => Phosphate + Xanthosine | periplasm | 3.1.3.5 | k141_86_13 | -
5'-nucleotidase (IMP) | H2O + IMP => Inosine + Phosphate | periplasm | 3.1.3.5, 3.1.3.99 | k141_86_13 | -
5'-nucleotidase (dIMP) (periplasm) | DIMP C10H12N4O7P + H2O => Deoxyinosine + Phosphate | periplasm | - | k141_86_13 | -
5'-nucleotidase (dUMP) | DUMP + H2O => Deoxyuridine + Phosphate | periplasm | 3.1.3.5, 3.1.3.89 | k141_86_13 | -
5'-nucleotidase (UMP) | H2O + UMP => Phosphate + Uridine | periplasm | 3.1.3.5 | k141_86_13 | -
5'-nucleotidase (dCMP) | DCMP + H2O => Deoxycytidine + Phosphate | periplasm | 3.1.3.5, 3.1.3.89 | k141_86_13 | -
5'-nucleotidase (CMP) | CMP + H2O => Cytidine + Phosphate | cytosol | 3.1.3.5, 3.1.3.91 | k141_67_38 or k141_72_111 | -
Cytidine deaminase | Cytidine + H2O + H+ => Ammonium + Uridine | cytosol | 3.5.4.5 | k141_126_28 | -
ATP:cytidine 5'-phosphotransferase | ATP + Cytidine => ADP + CMP + H+ | cytosol | 2.7.1.213, 2.7.1.48 | k141_21_12 or k141_57_80 | -
Cytidine kinase (GTP) | Cytidine + GTP => CMP + GDP + H+ | cytosol | 2.7.1.213, 2.7.1.48 | k141_21_12 or k141_57_80 | -
5'-nucleotidase (dTMP) | DTMP + H2O => Phosphate + Thymidine | periplasm | 3.1.3.35, 3.1.3.5, 3.1.3.89 | k141_86_13 | -
5'-nucleotidase (dAMP) | DAMP + H2O => Deoxyadenosine + Phosphate | periplasm | 3.1.3.5, 3.1.3.89 | k141_86_13 | -
5'-nucleotidase (AMP) | AMP + H2O => Adenosine + Phosphate | cytosol | 3.1.3.5 | k141_67_38 or k141_72_111 or k141_86_13 | -
Adenosine deaminase | Adenosine + H2O + H+ => Inosine + Ammonium | cytosol | 3.5.4.4 | k141_36_125 | -
Adenosine kinase | Adenosine + ATP => ADP + AMP + H+ | cytosol | 2.7.1.20, 2.7.1.74 | k141_122_40 or k141_127_111 | -
5'-nucleotidase (dGMP) | DGMP + H2O => Deoxyguanosine + Phosphate | periplasm | 3.1.3.5, 3.1.3.89 | k141_86_13 | -
Nucleoside-triphosphatase (GTP) | GTP + H2O => GDP + H+ + Phosphate | cytosol | 3.6.1.15, 3.6.1.5, 3.6.5.1, 3.6.5.2, 3.6.5.3, 3.6.5.4, 3.6.5.5, 3.6.5.6 | k141_36_101 or k141_36_109 or k141_72_93 or k141_75_38 or k141_98_10 or (k141_36_189 and k141_75_26 and k141_75_38 and k141_94_40) | -
Nucleoside triphosphate pyrophosphorylase (gtp) | GTP + H2O => GMP + H+ + Diphosphate | cytosol | 3.6.1.-, 3.6.1.8, 3.6.1.9 | k141_122_56 or k141_127_74 | -
Nucleoside triphosphate pyrophosphorylase (atp) | ATP + H2O => AMP + H+ + Diphosphate | cytosol | 3.6.1.8, 3.6.1.9 | k141_127_74 | -
Nucleoside triphosphate tripolyhydrolase | GTP + H2O => Guanosine + Inorganic triphosphate | cytosol | - | k141_55_11 | -
Pyruvate kinase(2) | H+ + Phosphoenolpyruvate + UDP => Pyruvate + UTP | cytosol | 2.7.1.40 | k141_122_83 | -
Pyruvate kinase(3) | GDP + H+ + Phosphoenolpyruvate => GTP + Pyruvate | cytosol | 2.7.1.40 | k141_122_83 | -
Ribonucleoside-diphosphate reductase (ADP) | ADP + Reduced thioredoxin => DADP + H2O + Oxidized thioredoxin | cytosol | 1.17.4.1 | k141_105_8 or k141_36_130 or k141_4_7 or k141_57_45 | -
Deoxyadenylate kinase | ATP + DAMP <=> ADP + DADP | cytosol | 2.7.4.11, 2.7.4.13, 2.7.4.3 | k141_127_111 | -
Nucleoside-diphosphate kinase (ATP:dADP) | ATP + DADP <=> ADP + DATP | cytosol | 2.7.4.6 | k141_127_111 or k141_38_91 | -
DATP amine hydrolysis (spontaneous) | DATP + H2O + H+ => DITP(4-) + Ammonium | cytosol | - | none (spontaneous) | -
Nucleoside-triphosphatase (dITP) | DITP(4-) + H2O => DIDP; 2'-deoxyinosine-5'-diphosphate(3-) + H+ + Phosphate | cytosol | - | k141_94_40 | -
Nucleoside triphosphate pyrophosphorylase (ditp) | DITP(4-) + H2O => DIMP C10H12N4O7P + H+ + Diphosphate | cytosol | 3.6.1.-, 3.6.1.66 | k141_127_74 or k141_94_40 | -
5'-nucleotidase (dIMP) | DIMP C10H12N4O7P + H2O => Deoxyinosine + Phosphate | cytosol | - | - | -
Nucleoside triphosphate pyrophosphorylase (datp) | DATP + H2O => DAMP + H+ + Diphosphate | cytosol | 3.6.1.19, 3.6.1.9 | k141_127_74 | -
5'-nucleotidase (dAMP) | DAMP + H2O => Deoxyadenosine + Phosphate | cytosol | 3.1.3.5, 3.1.3.89 | k141_67_38 or k141_72_111 or k141_86_13 | -
Deoxyadenosine deaminase | Deoxyadenosine + H2O + H+ => Deoxyinosine + Ammonium | cytosol | 3.5.4.4 | k141_36_125 | -
Ribonucleoside-diphosphate reductase (GDP) | GDP + Reduced thioredoxin => DGDP + H2O + Oxidized thioredoxin | cytosol | 1.17.4.1 | k141_105_8 or k141_36_130 or k141_4_7 or k141_57_45 | -
Deoxyguanylate kinase (dGMP:ATP) | ATP + DGMP <=> ADP + DGDP | cytosol | 2.7.4.12, 2.7.4.13, 2.7.4.8 | k141_124_126 | -
Nucleoside-diphosphate kinase (ATP:dGDP) | ATP + DGDP <=> ADP + DGTP | cytosol | 2.7.4.6 | k141_127_111 or k141_38_91 | -
Nucleoside triphosphate pyrophosphorylase (dgtp) | DGTP + H2O => DGMP + H+ + Diphosphate | cytosol | 3.6.1.-, 3.6.1.19, 3.6.1.9 | k141_122_56 or k141_127_74 | -
5'-nucleotidase (dGMP) | DGMP + H2O => Deoxyguanosine + Phosphate | cytosol | 3.1.3.5, 3.1.3.89 | k141_67_38 or k141_72_111 or k141_86_13 | -
Nucleoside triphosphate tripolyhydrolase | DGTP + H2O => Deoxyguanosine + Inorganic triphosphate | cytosol | 3.1.5.1 | k141_55_11 | -
Ribonucleoside-diphosphate reductase (UDP) | Reduced thioredoxin + UDP => DUDP + H2O + Oxidized thioredoxin | cytosol | 1.17.4.1 | k141_105_8 or k141_36_130 or k141_4_7 or k141_57_45 | -
Ribonucleoside triphosphate reductase  ATP | ATP + Reduced thioredoxin => DATP + H2O + Oxidized thioredoxin | cytosol | 1.17.4.2 | k141_124_39 or k141_36_130 | -
Ribonucleoside-triphosphate reductase (ATP) (flavodoxin) | ATP + Flavodoxin (reduced) - obsolete => DATP + Flavodoxin (oxidized) - obsolete + H2O | cytosol | - | (k141_124_39 and k141_16_31) or (k141_124_39 and k141_18_31) or (k141_124_39 and k141_124_40 and k141_16_31) or (k141_124_39 and k141_124_40 and k141_18_31) | -
Ribonucleoside triphosphate reductase  GTP | GTP + Reduced thioredoxin => DGTP + H2O + Oxidized thioredoxin | cytosol | 1.17.4.2 | k141_124_39 or k141_36_130 | -
Ribonucleoside-triphosphate reductase (GTP) (flavodoxin) | Flavodoxin (reduced) - obsolete + GTP => DGTP + Flavodoxin (oxidized) - obsolete + H2O | cytosol | - | (k141_124_39 and k141_16_31) or (k141_124_39 and k141_18_31) or (k141_124_39 and k141_124_40 and k141_16_31) or (k141_124_39 and k141_124_40 and k141_18_31) | -

Genes: k141_86_13, k141_36_125, k141_127_111, k141_122_40, k141_111_25, k141_127_110, k141_68_29, k141_98_158, k141_47_129, k141_124_287, k141_39_47, k141_126_28, k141_21_12, k141_57_80, k141_124_227, k141_127_33, k141_113_77, k141_124_126, k141_16_38, k141_29_2, k141_53_6, k141_79_23, k141_99_125, k141_127_35, k141_36_86, k141_1_24, k141_45_10, k141_127_74, k141_47_343, k141_55_10, k141_72_116, k141_122_9, k141_18_38, k141_38_91, k141_124_128, k141_67_38, k141_72_111, k141_36_109, k141_94_40, k141_36_101, k141_72_93, k141_75_38, k141_98_10, k141_36_189, k141_75_26, k141_122_56, k141_38_138, k141_85_16, k141_55_11, k141_113_131, k141_122_83, k141_105_8, k141_36_130, k141_4_7, k141_57_45, k141_124_39, k141_16_31, k141_18_31, k141_124_40, k141_124_214, k141_36_117, k141_122_32

Subsystem: Nucleotide Salvage Pathway